Automatically generated model for Zebrafish-Brain-wt - Zebrafish-Brain-wt (SimonLammmm/ad-pd-retinoid): beta-Alanine metabolism
Organism: an organism or community that the file does not name
3 reactions.
The model file names no subsystems; reactions are grouped by the subsystem or pathway that their identifiers have in BiGG, VMH, KEGG or MetaCyc, so a group may be only a fragment of its pathway.

reaction | equation | compartment | EC | gene rule | PMID
APAT2rm: beta-alanine:2-oxoglutarate aminotransferase [mitochondria] | 2-Oxoglutarate + Beta-Alanine <=> L-Glutamate + Malonate semialdehyde | mitochondrial matrix | 2.6.1.19 | - | -
R493_m: 3-Oxopropanoate:NADP+ oxidoreductase (decarboxylating, CoA-acetylating) [mitochondria] | Nicotinamide adenine dinucleotide phosphate + Coenzyme A + Malonate semialdehyde => Nicotinamide adenine dinucleotide phosphate - reduced + CO2 + Acetyl-CoA + H+ | mitochondrial matrix | 1.2.1.18 | - | -
BAMPPALDOX: beta-Aminopropion aldehyde:NAD+ oxidoreductase | H2O + Nicotinamide adenine dinucleotide + beta-Aminopropion aldehyde => Nicotinamide adenine dinucleotide - reduced + 2 proton + Beta-Alanine | cytoplasm | - | - | -